Aromatic Compound degradation in an organism or community that the file does not name
Subsystem of SRR9275368.asm1 (Gibbons-Lab/2021_microbiome_course_data), a genome-scale metabolic model of an organism or community that the file does not name. It holds 4 reactions and 2 genes.
The model file names no subsystems; reactions are grouped by the subsystem or pathway that their identifiers have in BiGG, VMH, KEGG or MetaCyc, so a group may be only a fragment of its pathway.

1. 2-[hydroxy(phenyl)methyl]-succinyl-CoA dehydrogenase
   (Hydroxymethylphenyl)succinyl-CoA + NAD+ <=> H+ + NADH + O-Succinylbenzoyl-CoA  (cytosol)
   Genes: k141_200_34 and k141_300_214

2. Benzoylsuccinyl-CoA thiolase
   CoA + 4 H+ + O-Succinylbenzoyl-CoA <=> Benzoyl-CoA + Succinyl-CoA  (cytosol)

3. Succinyl:benzoate CoA transferase
   Benzoate + 4 H+ + Succinyl-CoA <=> Benzoyl-CoA + Succinate  (cytosol)

4. Benzaldehyde dehydrogenase, EC 1.2.1.28, 1.2.1.29
   Benzaldehyde + H2O + NAD+ <=> Benzoate + 2 H+ + NADH  (cytosol)

Genes: k141_200_34, k141_300_214